Organism: Homo sapiens
Category: Metabolite Pathway / Metabolic

## Reactions
1. NADH + Dihydroxyacetone phosphate + Hydrogen Ion => NAD + Glycerol 3-phosphate; catalysed by Glycerol-3-phosphate dehydrogenase [NAD(+)], cytoplasmic (GPD1)
2. Isotetracosanoyl-CoA + Glycerol 3-phosphate => Coenzyme A + LPA(i-24:0/0:0); catalysed by Glycerol-3-phosphate acyltransferase 1, mitochondrial (GPAM)
3. Tridecanoyl-CoA + LPA(i-24:0/0:0) => Coenzyme A + PA(i-24:0/13:0); catalysed by 1-acyl-sn-glycerol-3-phosphate acyltransferase alpha (AGPAT1)
4. Water + PA(i-24:0/13:0) => Phosphate + DG(i-24:0/13:0/0:0); catalysed by Phosphatidate phosphatase LPIN1 (LPIN1)
5. Heptadecanoyl-CoA + DG(i-24:0/13:0/0:0) => Coenzyme A + TG(i-24:0/13:0/17:0); catalysed by Diacylglycerol O-acyltransferase 1 (DGAT1)

## Linked pathways
Glycolysis via Dihydroxyacetone phosphate

## Proteins
Glycerol-3-phosphate acyltransferase 1, mitochondrial (GPAM, Q9HCL2); Glycerol-3-phosphate dehydrogenase [NAD(+)], cytoplasmic (GPD1, P21695); 1-acyl-sn-glycerol-3-phosphate acyltransferase alpha (AGPAT1, Q99943); Diacylglycerol O-acyltransferase 1 (DGAT1, O75907); Phosphatidate phosphatase LPIN1 (LPIN1, Q14693)

## Metabolites
Coenzyme A; DG(i-24:0/13:0/0:0); Dihydroxyacetone phosphate; Glycerol 3-phosphate; Heptadecanoyl-CoA; Hydrogen Ion; Isotetracosanoyl-CoA; LPA(i-24:0/0:0); NAD; NADH; PA(i-24:0/13:0); Phosphate; TG(i-24:0/13:0/17:0); Tridecanoyl-CoA; Water

## Summary
A triglyceride (TG, triacylglycerol, TAG, or triacylglyceride) is an ester derived from glycerol and three fatty acids. Triglycerides are the main constituents of body fat in humans and other animals, as well as vegetable fat. They are also present in the blood to enable the bidirectional transference of adipose fat and blood glucose from the liver, and are a major component of human skin oils. (Wikipedia) De novo biosynthesis of triglycerides is also known as the phosphatidic acid pathway, and it is mainly associated with the liver and adipose tissue. All membrane-localized enzymes are coloured dark green in the image. First, dihydroxyacetone phosphate (or glycerone phosphate) from glycolysis is used by the cytosolic enzyme glycerol-3-phosphate dehydrogenase [NAD(+)] to synthesize sn-glycerol 3-phosphate. Second, the mitochondrial outer membrane enzyme glycerol-3-phosphate acyltransferase esterifies an acyl-group to the sn-1 position of sn-glycerol 3-phosphate to form 1-acyl-sn-glycerol 3-phosphate (lysophosphatidic acid or LPA). The next three steps are localized to the endoplasmic reticulum membrane. The enzyme 1-acyl-sn-glycerol-3-phosphate acyltransferase converts LPA into phosphatidic acid (1,2-diacyl-sn-glycerol 3-phosphate) by esterifying an acyl-group to the sn-2 position of the glycerol backbone. Next, magnesium-dependent phosphatidate phosphatase catalyzes the conversion of phosphatidic acid into diacylglycerol. Last, the enzyme diacylglycerol O-acyltransferase synthesizes triacylglycerol from diacylglycerol and a fatty acyl-CoA.

## References
PMID 18238778, PMID 21873652, PMID 16214399, PMID 8944226, PMID 24549054, PMID 7772607, PMID 14702039, PMID 17974005

Pathway: De Novo Triacylglycerol Biosynthesis TG(i-24:0/13:0/17:0) (SMP0042514, PW043418)